One subsystem of AGORA 1.03 Alistipes onderdonkii DSM 19147, a genome-scale metabolic model of Alistipes onderdonkii DSM 19147: 9 reactions and 7 genes.

1. 5aizc decarboxylase
   5-amino-1-(5-phospho-D-ribosyl)imidazole-4-carboxylate + H+ -> 5-amino-1-(5-phospho-D-ribosyl)imidazole + CO2  (cytosol)
   Genes: (g.29550.CDS.2228 and g.29550.CDS.2113) or g.29550.CDS.2113 or g.29550.CDS.2228

2. adenosine hydrolase, EC 3.2.2.1, 3.2.2.7, 3.2.2.8
   Adenosine + H2O -> Adenine + D-ribose  (cytosol)
   Genes: g.29550.CDS.2130

3. Purine-Nucleoside Phosphorylase (Deoxyadenosine), EC 2.4.2.1
   2-deoxyadenosine + phosphate <-> 2-Deoxy-D-ribose 1-phosphate + Adenine  (cytosol)
   Genes: g.29550.CDS.2572 or g.29550.CDS.1236

4. Purine-Nucleoside Phosphorylase (Deoxyguanosine), EC 2.4.2.1, 2.4.2.4
   Deoxyguanosine + phosphate <-> 2-Deoxy-D-ribose 1-phosphate + Guanine  (cytosol)
   Genes: g.29550.CDS.1236 or g.29550.CDS.2572

5. Purine-Nucleoside Phosphorylase (Deoxyinosine), EC 2.4.2.1, 2.4.2.4
   Deoxyinosine + phosphate <-> 2-Deoxy-D-ribose 1-phosphate + Hypoxanthine  (cytosol)
   Genes: g.29550.CDS.2572 or g.29550.CDS.1236

6. Purine-Nucleoside Phosphorylase (Inosine), EC 2.4.2.1, 2.4.2.15
   Inosine + phosphate <-> Hypoxanthine + alpha-D-Ribose 1-phosphate  (cytosol)
   Genes: g.29550.CDS.1236 or g.29550.CDS.2572

7. Purine-Nucleoside Phosphorylase (Guanosine), EC 2.4.2.1, 2.4.2.15
   Guanosine + phosphate <-> Guanine + alpha-D-Ribose 1-phosphate  (cytosol)
   Genes: g.29550.CDS.1236 or g.29550.CDS.2572

8. 5-Nucleotidase (IMP), EC 3.1.3.5, 3.1.3.99
   H2O + IMP -> Inosine + phosphate  (cytosol)
   Genes: g.29550.CDS.1307

9. Xanthine phosphoribosyltransferase, reversible
   Diphosphate + Xanthosine 5-phosphate <-> 5-Phospho-alpha-D-ribose 1-diphosphate + Xanthine  (cytosol)
   Genes: g.29550.CDS.3285

Genes: g.29550.CDS.2228, g.29550.CDS.2113, g.29550.CDS.2130, g.29550.CDS.1307, g.29550.CDS.2572, g.29550.CDS.1236, g.29550.CDS.3285

Subsystem: Purine catabolism